# Metabolic pathways - Streptomyces platensis (part 4 of 9)
KEGG pathway spla01100
Organism: Streptomyces platensis (Prokaryotes > Bacteria > Actinomycetota > Streptomyces)
The steps and any description are KEGG's general ones. This genome's genes are matched to them by orthology.
Only part of this genome's gene assignments is listed here.

Methionine biosynthesis, aspartate => homoserine => methionine (module M00017, partly present):
Step 4: L-Homoserine <=> O-Succinyl-L-homoserine. Reaction R01777.
Step 5: O-Succinyl-L-homoserine <=> L-Cystathionine. O-Succinyl-L-homoserine + L-Cysteine <=> L-Cystathionine + Succinate (R03260, EC 2.5.1.48). Catalysed by cystathionine gamma-synthase: CP981_03625, CP981_24775.
Step 6: From the product of step 3: L-Homoserine <=> O-Phospho-L-homoserine. Reaction R01771 (CP981_26560), as in step 4 of module M00018.
Step 7: O-Phospho-L-homoserine <=> L-Cystathionine. Reaction R13363.
Step 8: L-Cystathionine <=> L-Homocysteine. L-Cystathionine + H2O <=> L-Homocysteine + Ammonia + Pyruvate (R01286, EC 4.4.1.13). Catalysed by cysteine-S-conjugate beta-lyase: metC (CP981_01845); cysteine-S-conjugate beta-lyase: CP981_03120.
Step 9: L-Homocysteine <=> L-Methionine. 5-Methyltetrahydrofolate + L-Homocysteine <=> Tetrahydrofolate + L-Methionine (R00946, EC 2.1.1.13). Catalysed by 5-methyltetrahydrofolate--homocysteine methyltransferase: metH (CP981_08020). Alternatively: 5-Methyltetrahydropteroyltri-L-glutamate + L-Homocysteine <=> Tetrahydropteroyltri-L-glutamate + L-Methionine (R04405, EC 2.1.1.14). Catalysed by 5-methyltetrahydropteroyltriglutamate--homocysteine methyltransferase: CP981_30340.

Heme biosynthesis, plants and bacteria, glutamate => heme (module M00121, partly present):
Step 1: L-Glutamate <=> L-Glutamyl-tRNA(Glu). tRNA(Glu) + L-Glutamate + ATP <=> L-Glutamyl-tRNA(Glu) + Diphosphate + AMP (R05578, EC 6.1.1.17). Catalysed by glutamyl-tRNA synthetase: CP981_27600.
Step 2: L-Glutamyl-tRNA(Glu) <=> (S)-4-Amino-5-oxopentanoate. Reaction R04109 (CP981_18135), as in step 1 of module M00926.
Step 3: (S)-4-Amino-5-oxopentanoate <=> 5-Aminolevulinate. Reaction R02272 (hemL), as in step 2 of module M00926.
Step 4: 5-Aminolevulinate <=> Porphobilinogen. Reaction R00036 (hemB), as in step 3 of module M00926.
Step 5: Porphobilinogen <=> Hydroxymethylbilane. Reaction R00084 (hemC, CP981_18130), as in step 4 of module M00926.
Step 6: Hydroxymethylbilane <=> Uroporphyrinogen III. Reaction R03165 (CP981_15020, CP981_18125), as in step 5 of module M00926.
Step 7: Uroporphyrinogen III <=> Coproporphyrinogen III. Reaction R03197 (hemE), as in step 6 of module M00926.
Step 8: Coproporphyrinogen III <=> Protoporphyrinogen IX. Reaction R03220 or R06895.
Step 9: Protoporphyrinogen IX <=> Protoporphyrin. Protoporphyrinogen IX + 3 Oxygen <=> Protoporphyrin + 3 Hydrogen peroxide (R03222, EC 1.3.3.4). Catalysed by protoporphyrinogen/coproporphyrinogen III oxidase: hemG.
Step 10: Protoporphyrin <=> Heme. Protoporphyrin + Fe2+ <=> Heme + 2 H+ (R00310, EC 4.98.1.1). Catalysed by protoporphyrin/coproporphyrin ferrochelatase: CP981_28925.

Lysine degradation, bacteria, L-lysine => glutarate => succinate/acetyl-CoA (module M00957, partly present):
Step 1: L-Lysine <=> 5-Aminopentanamide. L-Lysine + Oxygen <=> 5-Aminopentanamide + CO2 + H2O (R00449, EC 1.13.12.2). Catalysed by lysine 2-monooxygenase: CP981_04500, CP981_06945.
Step 2: 5-Aminopentanamide <=> 5-Aminopentanoate. 5-Aminopentanamide + H2O <=> 5-Aminopentanoate + Ammonia (R02273, EC 3.5.1.30). Catalysed by 5-aminopentanamidase: CP981_06950.
Step 3: 5-Aminopentanoate <=> 5-Oxopentanoate. 5-Aminopentanoate + 2-Oxoglutarate <=> 5-Oxopentanoate + L-Glutamate (R02274, EC 2.6.1.48). Catalysed by 4-aminobutyrate aminotransferase / (S)-3-amino-2-methylpropionate transaminase / 5-aminovalerate transaminase: CP981_00365, gabT.
Step 4: 5-Oxopentanoate <=> Glutarate. 5-Oxopentanoate + NAD+ + H2O <=> Glutarate + NADH + H+ (R02401, EC 1.2.1.20). Catalysed by succinate-semialdehyde dehydrogenase / glutarate-semialdehyde dehydrogenase: CP981_23670, CP981_32680.
Step 5: Glutarate + 2-Oxoglutarate <=> (S)-2-Hydroxyglutarate + Succinate. Reaction R12216.
Step 6: (S)-2-Hydroxyglutarate <=> 2-Oxoglutarate. (S)-2-Hydroxyglutarate + Quinone <=> 2-Oxoglutarate + Hydroquinone (R12217, EC 1.1.5.13). Catalysed by (S)-2-hydroxyglutarate dehydrogenase: CP981_18265.
Step 7: From the product of step 4: Glutarate <=> Glutaryl-CoA. Reaction R13035.
Step 8: Glutaryl-CoA <=> Crotonoyl-CoA. Glutaryl-CoA + Electron-transferring flavoprotein <=> Crotonoyl-CoA + Reduced electron-transferring flavoprotein + CO2 (R02488, EC 1.3.8.6). Catalysed by glutaryl-CoA dehydrogenase: CP981_08655.
Step 9: Crotonoyl-CoA <=> (S)-3-Hydroxybutanoyl-CoA. Reaction R03026 (CP981_27050, CP981_32235), as in step 26 of module M00087.
Step 10: (S)-3-Hydroxybutanoyl-CoA <=> Acetoacetyl-CoA. Reaction R01975 (CP981_32235), as in step 27 of module M00087.
Step 11: Acetoacetyl-CoA <=> Acetyl-CoA. Reaction R00238 (CP981_03355, CP981_05180, CP981_11775, CP981_15675, CP981_26760, CP981_32230, CP981_11675, CP981_29635), as in step 28 of module M00087.

Riboflavin biosynthesis, plants and bacteria, GTP => riboflavin/FMN/FAD (module M00125, partly present):
Step 1: GTP <=> 2,5-Diamino-6-(5-phospho-D-ribosylamino)pyrimidin-4(3H)-one. GTP + 4 H2O <=> Formate + 2,5-Diamino-6-(5-phospho-D-ribosylamino)pyrimidin-4(3H)-one + 2 Orthophosphate (R00425, EC 3.5.4.25). Catalysed by GTP cyclohydrolase II: ribA (CP981_03995), ribA (CP981_36405); 3,4-dihydroxy 2-butanone 4-phosphate synthase / GTP cyclohydrolase II: ribA (CP981_03995), CP981_06870.
Step 2: 2,5-Diamino-6-(5-phospho-D-ribosylamino)pyrimidin-4(3H)-one <=> 5-Amino-6-(5'-phosphoribosylamino)uracil. 2,5-Diamino-6-(5-phospho-D-ribosylamino)pyrimidin-4(3H)-one + H2O <=> 5-Amino-6-(5'-phosphoribosylamino)uracil + Ammonia (R03459, EC 3.5.4.26). Catalysed by diaminohydroxyphosphoribosylaminopyrimidine deaminase / 5-amino-6-(5-phosphoribosylamino)uracil reductase: CP981_04005, ribD (CP981_06885), ribD (CP981_36410).
Step 3: 5-Amino-6-(5'-phosphoribosylamino)uracil <=> 5-Amino-6-(5'-phospho-D-ribitylamino)uracil. 5-Amino-6-(5'-phospho-D-ribitylamino)uracil + NADP+ <=> 5-Amino-6-(5'-phosphoribosylamino)uracil + NADPH + H+ (R03458, EC 1.1.1.193). Catalysed by diaminohydroxyphosphoribosylaminopyrimidine deaminase / 5-amino-6-(5-phosphoribosylamino)uracil reductase: CP981_04005, ribD.
Step 4: 5-Amino-6-(5'-phospho-D-ribitylamino)uracil <=> 5-Amino-6-(1-D-ribitylamino)uracil. Reaction R07280.
Step 5: New starting compound: D-Ribulose 5-phosphate <=> L-3,4-Dihydroxybutan-2-one 4-phosphate. D-Ribulose 5-phosphate <=> L-3,4-Dihydroxybutan-2-one 4-phosphate + Formate (R07281, EC 4.1.99.12). Catalysed by 3,4-dihydroxy 2-butanone 4-phosphate synthase / GTP cyclohydrolase II: ribA, CP981_06870.
Step 6: 5-Amino-6-(1-D-ribitylamino)uracil + L-3,4-Dihydroxybutan-2-one 4-phosphate <=> 6,7-Dimethyl-8-(D-ribityl)lumazine. 5-Amino-6-(1-D-ribitylamino)uracil + L-3,4-Dihydroxybutan-2-one 4-phosphate <=> 6,7-Dimethyl-8-(D-ribityl)lumazine + 2 H2O + Orthophosphate (R04457, EC 2.5.1.78). Catalysed by 6,7-dimethyl-8-ribityllumazine synthase: CP981_06865.
Step 7: 6,7-Dimethyl-8-(D-ribityl)lumazine <=> Riboflavin. 2 6,7-Dimethyl-8-(D-ribityl)lumazine <=> Riboflavin + 5-Amino-6-(1-D-ribitylamino)uracil (R00066, EC 2.5.1.9). Catalysed by riboflavin synthase: CP981_06880.
Step 8: Riboflavin <=> FMN. ATP + Riboflavin <=> ADP + FMN (R00549, EC 2.7.1.26). Catalysed by riboflavin kinase / FMN adenylyltransferase: CP981_28215.
Step 9: FMN <=> FAD. ATP + FMN <=> Diphosphate + FAD (R00161, EC 2.7.7.2). Catalysed by riboflavin kinase / FMN adenylyltransferase: CP981_28215.

Leucine degradation, leucine => acetoacetate + acetyl-CoA (module M00036, partly present):
Step 1: L-Leucine <=> 4-Methyl-2-oxopentanoate. L-Leucine + 2-Oxoglutarate <=> 4-Methyl-2-oxopentanoate + L-Glutamate (R01090, EC 2.6.1.42). Catalysed by branched-chain amino acid aminotransferase: CP981_07380, CP981_27475.
Step 2: 4-Methyl-2-oxopentanoate + Enzyme N6-(lipoyl)lysine => [Dihydrolipoyllysine-residue (2-methylpropanoyl)transferase] S-(3-methylbutanoyl)dihydrolipoyllysine. 4-Methyl-2-oxopentanoate + Thiamin diphosphate <=> 3-Methyl-1-hydroxybutyl-ThPP + CO2 (R07601, EC 1.2.4.4). Catalysed by 2-oxoisovalerate dehydrogenase E1 component subunit alpha: pdhA (CP981_19300), pdhA (CP981_19365); 2-oxoisovalerate dehydrogenase E1 component subunit beta: CP981_19295, CP981_19360. Then: 3-Methyl-1-hydroxybutyl-ThPP + Enzyme N6-(lipoyl)lysine <=> [Dihydrolipoyllysine-residue (2-methylpropanoyl)transferase] S-(3-methylbutanoyl)dihydrolipoyllysine + Thiamin diphosphate (R07602, EC 1.2.4.4). Catalysed by 2-oxoisovalerate dehydrogenase E1 component subunit alpha: pdhA; 2-oxoisovalerate dehydrogenase E1 component subunit beta: CP981_19295, CP981_19360.
Step 3: [Dihydrolipoyllysine-residue (2-methylpropanoyl)transferase] S-(3-methylbutanoyl)dihydrolipoyllysine <=> 3-Methylbutanoyl-CoA + Enzyme N6-(dihydrolipoyl)lysine. 3-Methylbutanoyl-CoA + Enzyme N6-(dihydrolipoyl)lysine <=> CoA + [Dihydrolipoyllysine-residue (2-methylpropanoyl)transferase] S-(3-methylbutanoyl)dihydrolipoyllysine (R04097, EC 2.3.1.168). Catalysed by 2-oxoisovalerate dehydrogenase E2 component (dihydrolipoyl transacylase): CP981_19290, CP981_19355.
Step 4: Enzyme N6-(dihydrolipoyl)lysine <=> Enzyme N6-(lipoyl)lysine. Reaction R07618 (lpdA), as in step 3 of module M00011.
Step 5: From the product of step 3: 3-Methylbutanoyl-CoA <=> 3-Methylcrotonyl-CoA. 3-Methylbutanoyl-CoA + FAD <=> 3-Methylcrotonyl-CoA + FADH2 (R04095, EC 1.3.8.7). Catalysed by acyl-CoA dehydrogenase: CP981_02860, CP981_08300, CP981_29505, CP981_34225.
Step 6: 3-Methylcrotonyl-CoA <=> 3-Methylglutaconyl-CoA. ATP + 3-Methylcrotonyl-CoA + HCO3- <=> ADP + Orthophosphate + 3-Methylglutaconyl-CoA (R04138, EC 6.4.1.4). Catalysed by 3-methylcrotonyl-CoA carboxylase alpha subunit: CP981_14245; 3-methylcrotonyl-CoA carboxylase beta subunit: CP981_14240.
Step 7: 3-Methylglutaconyl-CoA <=> (S)-3-Hydroxy-3-methylglutaryl-CoA. Reaction R02085.
Step 8: (S)-3-Hydroxy-3-methylglutaryl-CoA <=> Acetoacetate. (S)-3-Hydroxy-3-methylglutaryl-CoA <=> Acetyl-CoA + Acetoacetate (R01360, EC 4.1.3.4). Catalysed by hydroxymethylglutaryl-CoA lyase: CP981_14250.

Cobalamin biosynthesis, cobyrinate a,c-diamide => cobalamin (module M00122, partly present):
Step 1: Cob(II)yrinate a,c diamide <=> Adenosyl cobyrinate a,c diamide. 2 ATP + 2 Cob(II)yrinate a,c diamide + [Reduced NADPH---hemoprotein reductase] <=> 2 Triphosphate + 2 Adenosyl cobyrinate a,c diamide + [Oxidized NADPH---hemoprotein reductase] (R12184, EC 2.5.1.17). Catalysed by cob(I)alamin adenosyltransferase: CP981_26670; cob(I)alamin adenosyltransferase: cobO (CP981_09310).
Step 2: Adenosyl cobyrinate a,c diamide <=> Adenosyl cobyrinate hexaamide. Adenosyl cobyrinate a,c diamide + 4 L-Glutamine + 4 ATP + 4 H2O <=> Adenosyl cobyrinate hexaamide + 4 L-Glutamate + 4 Orthophosphate + 4 ADP (R05225, EC 6.3.5.10). Catalysed by adenosylcobyric acid synthase: CP981_09300.
Step 3: Adenosyl cobyrinate hexaamide <=> Adenosyl cobinamide. Reaction R07302.
Step 4: Adenosyl cobinamide <=> Adenosyl cobinamide phosphate. Adenosyl cobinamide + ATP <=> Adenosyl cobinamide phosphate + ADP (R05221, EC 2.7.1.156). Catalysed by adenosylcobinamide kinase / adenosylcobinamide-phosphate guanylyltransferase: CP981_10755. Alternatively: Adenosyl cobinamide + GTP <=> Adenosyl cobinamide phosphate + GDP (R06558, EC 2.7.1.156). Catalysed by adenosylcobinamide kinase / adenosylcobinamide-phosphate guanylyltransferase: CP981_10755.
Step 5: Adenosyl cobinamide phosphate <=> Adenosine-GDP-cobinamide. Adenosyl cobinamide phosphate + GTP <=> Adenosine-GDP-cobinamide + Diphosphate (R05222, EC 2.7.7.62). Catalysed by adenosylcobinamide kinase / adenosylcobinamide-phosphate guanylyltransferase: CP981_10755.
Step 6: New starting compound: Dimethylbenzimidazole <=> N1-(5-Phospho-alpha-D-ribosyl)-5,6-dimethylbenzimidazole. Nicotinate D-ribonucleotide + Dimethylbenzimidazole <=> Nicotinate + N1-(5-Phospho-alpha-D-ribosyl)-5,6-dimethylbenzimidazole + H+ (R04148, EC 2.4.2.21). Catalysed by nicotinate-nucleotide--dimethylbenzimidazole phosphoribosyltransferase: cobT (CP981_07445), cobT (CP981_10765).
Step 7: N1-(5-Phospho-alpha-D-ribosyl)-5,6-dimethylbenzimidazole <=> alpha-Ribazole. N1-(5-Phospho-alpha-D-ribosyl)-5,6-dimethylbenzimidazole + H2O <=> alpha-Ribazole + Orthophosphate (R04594, EC 3.1.3.73). Catalysed by ribonuclease H / adenosylcobalamin/alpha-ribazole phosphatase: CP981_11610.
Step 8: Adenosine-GDP-cobinamide + alpha-Ribazole <=> Cobamide coenzyme. Cobamide coenzyme + GMP <=> Adenosine-GDP-cobinamide + alpha-Ribazole (R05223, EC 2.7.8.26). Catalysed by adenosylcobinamide-GDP ribazoletransferase: CP981_10785.

Phenylacetate degradation, phenylaxetate => acetyl-CoA/succinyl-CoA (module M00878, partly present):
Step 1: Phenylacetic acid <=> Phenylacetyl-CoA. ATP + Phenylacetic acid + CoA <=> AMP + Diphosphate + Phenylacetyl-CoA (R02539, EC 6.2.1.30). Catalysed by phenylacetate-CoA ligase: paaF (CP981_05215).
Step 2: Phenylacetyl-CoA <=> 2-(1,2-Epoxy-1,2-dihydrophenyl)acetyl-CoA. Phenylacetyl-CoA + Oxygen + NADPH + H+ <=> 2-(1,2-Epoxy-1,2-dihydrophenyl)acetyl-CoA + H2O + NADP+ (R09838, EC 1.14.13.149). Catalysed by ring-1,2-phenylacetyl-CoA epoxidase subunit PaaA: CP981_19405, CP981_37135; ring-1,2-phenylacetyl-CoA epoxidase subunit PaaB: CP981_19410; ring-1,2-phenylacetyl-CoA epoxidase subunit PaaC: paaI (CP981_19415), paaI (CP981_37145); ring-1,2-phenylacetyl-CoA epoxidase subunit PaaD: paaJ (CP981_19420), paaJ (CP981_37150).
Step 3: 2-(1,2-Epoxy-1,2-dihydrophenyl)acetyl-CoA <=> 2-Oxepin-2(3H)-ylideneacetyl-CoA (R09837, EC 5.3.3.18). Catalysed by 2-(1,2-epoxy-1,2-dihydrophenyl)acetyl-CoA isomerase: CP981_16940, CP981_25535.
Step 4: 2-Oxepin-2(3H)-ylideneacetyl-CoA <=> 3-Oxo-5,6-dehydrosuberyl-CoA semialdehyde. Reaction R09836.
Step 5: 3-Oxo-5,6-dehydrosuberyl-CoA semialdehyde <=> 3-Oxo-5,6-dehydrosuberyl-CoA. Reaction R09820.
Step 6: 3-Oxo-5,6-dehydrosuberyl-CoA <=> 5-Carboxy-2-pentenoyl-CoA. 3-Oxo-5,6-dehydrosuberyl-CoA + CoA <=> 5-Carboxy-2-pentenoyl-CoA + Acetyl-CoA (R09839, EC 2.3.1.223). Catalysed by 2-(1,2-epoxy-1,2-dihydrophenyl)acetyl-CoA isomerase: CP981_16940, CP981_25535.
Step 7: 5-Carboxy-2-pentenoyl-CoA <=> (3S)-3-Hydroxyadipyl-CoA. 5-Carboxy-2-pentenoyl-CoA + H2O <=> (3S)-3-Hydroxyadipyl-CoA (R06942, EC 4.2.1.17). Catalysed by enoyl-CoA hydratase: CP981_27050; 3-hydroxyacyl-CoA dehydrogenase / enoyl-CoA hydratase / 3-hydroxybutyryl-CoA epimerase: CP981_32235.
Step 8: (3S)-3-Hydroxyadipyl-CoA <=> 3-Oxoadipyl-CoA. (3S)-3-Hydroxyadipyl-CoA + NAD+ <=> 3-Oxoadipyl-CoA + NADH + H+ (R06941, EC 1.1.1.157, 1.1.1.35). Catalysed by 3-hydroxybutyryl-CoA dehydrogenase: CP981_07645, CP981_19380, CP981_26690, CP981_31670; 3-hydroxyacyl-CoA dehydrogenase / enoyl-CoA hydratase / 3-hydroxybutyryl-CoA epimerase: CP981_32235.
Step 9: 3-Oxoadipyl-CoA <=> Succinyl-CoA. Succinyl-CoA + Acetyl-CoA <=> CoA + 3-Oxoadipyl-CoA (R00829, EC 2.3.1.16). Catalysed by acetyl-CoA acyltransferase: CP981_11675, CP981_29635.

NAD biosynthesis, tryptophan => quinolinate => NAD (module M00912, partly present):
Step 1: L-Tryptophan <=> L-Formylkynurenine. L-Tryptophan + Oxygen <=> L-Formylkynurenine (R00678, EC 1.13.11.11). Catalysed by tryptophan 2,3-dioxygenase: CP981_18580.
Step 2: L-Formylkynurenine <=> L-Kynurenine. Reaction R01959.
Step 3: L-Kynurenine <=> 3-Hydroxy-L-kynurenine. Reaction R01960.
Step 4: 3-Hydroxy-L-kynurenine <=> 3-Hydroxyanthranilate. 3-Hydroxy-L-kynurenine + H2O <=> 3-Hydroxyanthranilate + L-Alanine (R02668, EC 3.7.1.3). Catalysed by kynureninase: kynU (CP981_18575).
Step 5: 3-Hydroxyanthranilate <=> 2-Amino-3-carboxymuconate semialdehyde. 3-Hydroxyanthranilate + Oxygen <=> 2-Amino-3-carboxymuconate semialdehyde (R02665, EC 1.13.11.6). Catalysed by 3-hydroxyanthranilate 3,4-dioxygenase: nbaC (CP981_35195).
Step 6: 2-Amino-3-carboxymuconate semialdehyde <=> Quinolinate. Quinolinate + H2O <=> 2-Amino-3-carboxymuconate semialdehyde (R04293). Non-enzymatic.
Step 7: Quinolinate <=> Nicotinate D-ribonucleotide. Reaction R03348 (CP981_22140), as in step 3 of module M00115.
Step 8: Nicotinate D-ribonucleotide <=> Deamino-NAD+. Reaction R03005 (CP981_13270), as in step 4 of module M00115.
Step 9: Deamino-NAD+ <=> NAD+. Reaction R00189 (CP981_27090), as in step 5 of module M00115. Alternatively: Reaction R00257 (CP981_11275), as in step 5 of module M00115.

Shikimate pathway, phosphoenolpyruvate + erythrose-4P => chorismate (module M00022, partly present):
Step 1: Phosphoenolpyruvate + D-Erythrose 4-phosphate <=> 2-Dehydro-3-deoxy-D-arabino-heptonate 7-phosphate. Phosphoenolpyruvate + D-Erythrose 4-phosphate + H2O <=> 2-Dehydro-3-deoxy-D-arabino-heptonate 7-phosphate + Orthophosphate (R01826, EC 2.5.1.54). Catalysed by 3-deoxy-7-phosphoheptulonate synthase: CP981_10500.
Step 2: 2-Dehydro-3-deoxy-D-arabino-heptonate 7-phosphate <=> 3-Dehydroquinate. 2-Dehydro-3-deoxy-D-arabino-heptonate 7-phosphate <=> 3-Dehydroquinate + Orthophosphate (R03083, EC 4.2.3.4). Catalysed by 3-dehydroquinate synthase: CP981_07115.
Step 3: 3-Dehydroquinate <=> 3-Dehydroshikimate. 3-Dehydroquinate <=> 3-Dehydroshikimate + H2O (R03084, EC 4.2.1.10). Catalysed by 3-dehydroquinate dehydratase II: aroQ (CP981_07110).
Step 4: 3-Dehydroshikimate <=> Shikimate. Reaction R02413.
Step 5: Shikimate <=> Shikimate 3-phosphate. ATP + Shikimate <=> ADP + Shikimate 3-phosphate (R02412, EC 2.7.1.71). Catalysed by shikimate kinase: CP981_07120.
Step 6: Shikimate 3-phosphate <=> 5-O-(1-Carboxyvinyl)-3-phosphoshikimate. Phosphoenolpyruvate + Shikimate 3-phosphate <=> Orthophosphate + 5-O-(1-Carboxyvinyl)-3-phosphoshikimate (R03460, EC 2.5.1.19). Catalysed by 3-phosphoshikimate 1-carboxyvinyltransferase: aroA (CP981_25915).
Step 7: 5-O-(1-Carboxyvinyl)-3-phosphoshikimate <=> Chorismate. 5-O-(1-Carboxyvinyl)-3-phosphoshikimate <=> Chorismate + Orthophosphate (R01714, EC 4.2.3.5). Catalysed by chorismate synthase: aroC (CP981_07125).

Tryptophan biosynthesis, chorismate => tryptophan (module M00023, partly present):
Step 1: Chorismate <=> Anthranilate. Chorismate + Ammonia <=> Anthranilate + Pyruvate + H2O (R00985, EC 4.1.3.27). Catalysed by anthranilate synthase component I: CP981_10100. Alternatively: Chorismate + L-Glutamine <=> Anthranilate + Pyruvate + L-Glutamate (R00986, EC 4.1.3.27). Catalysed by anthranilate synthase component I: CP981_10100.
Step 2: Anthranilate <=> N-(5-Phospho-D-ribosyl)anthranilate. N-(5-Phospho-D-ribosyl)anthranilate + Diphosphate <=> Anthranilate + 5-Phospho-alpha-D-ribose 1-diphosphate (R01073, EC 2.4.2.18). Catalysed by anthranilate phosphoribosyltransferase: trpD (CP981_10630).
Step 3: N-(5-Phospho-D-ribosyl)anthranilate <=> 1-(2-Carboxyphenylamino)-1-deoxy-D-ribulose 5-phosphate (R03509, EC 5.3.1.24). Catalysed by phosphoribosyl isomerase A: priA.
Step 4: 1-(2-Carboxyphenylamino)-1-deoxy-D-ribulose 5-phosphate <=> Indoleglycerol phosphate. 1-(2-Carboxyphenylamino)-1-deoxy-D-ribulose 5-phosphate <=> Indoleglycerol phosphate + CO2 + H2O (R03508, EC 4.1.1.48). Catalysed by indole-3-glycerol phosphate synthase: trpC (CP981_10080).
Step 5: Indoleglycerol phosphate <=> L-Tryptophan. L-Serine + Indoleglycerol phosphate <=> L-Tryptophan + D-Glyceraldehyde 3-phosphate + H2O (R02722, EC 4.2.1.20). Catalysed by tryptophan synthase alpha chain: CP981_10065; tryptophan synthase beta chain: trpB (CP981_10070).

Formaldehyde assimilation, serine pathway (module M00346, partly present):
Step 1: Glycine <=> L-Serine. 5,10-Methylenetetrahydrofolate + Glycine + H2O <=> Tetrahydrofolate + L-Serine (R00945, EC 2.1.2.1). Catalysed by glycine hydroxymethyltransferase: CP981_24160, CP981_26600, CP981_27135.
Step 2: L-Serine <=> Hydroxypyruvate. Reaction R00588.
Step 3: Hydroxypyruvate <=> D-Glycerate. Reaction R01388.
Step 4: D-Glycerate <=> 2-Phospho-D-glycerate. D-Glycerate + ATP <=> 2-Phospho-D-glycerate + ADP (R08572, EC 2.7.1.165). Catalysed by glycerate 2-kinase: CP981_31625.
Step 5: 2-Phospho-D-glycerate <=> Phosphoenolpyruvate. Reaction R00658 (CP981_15765), as in step 9 of module M00001.
Step 6: Phosphoenolpyruvate <=> Oxaloacetate. Reaction R00345 (CP981_15885), as in step 3 of module M00173.
Step 7: Oxaloacetate <=> (S)-Malate. Reaction R00342 (CP981_23930), as in step 7 of module M00011.
Step 8: (S)-Malate <=> L-Malyl-CoA. Reaction R01256.
Step 9: L-Malyl-CoA <=> Glyoxylate. L-Malyl-CoA <=> Acetyl-CoA + Glyoxylate (R00473, EC 4.1.3.24). Catalysed by malyl-CoA/(S)-citramalyl-CoA lyase: CP981_36035.
Step 10: Glyoxylate <=> Glycine. Reaction R00588.

De novo pyrimidine biosynthesis, glutamine (+ PRPP) => UMP (module M00051, partly present):
Step 1: L-Glutamine <=> Carbamoyl phosphate. Reaction R00575 (CP981_07055, CP981_07060), as in step 2 of module M00978.
Step 2: Carbamoyl phosphate <=> N-Carbamoyl-L-aspartate. Carbamoyl phosphate + L-Aspartate <=> Orthophosphate + N-Carbamoyl-L-aspartate (R01397, EC 2.1.3.2). Catalysed by aspartate carbamoyltransferase catalytic subunit: CP981_07075.
Step 3: N-Carbamoyl-L-aspartate <=> (S)-Dihydroorotate. (S)-Dihydroorotate + H2O <=> N-Carbamoyl-L-aspartate (R01993, EC 3.5.2.3). Catalysed by dihydroorotase: CP981_07070.
Step 4: (S)-Dihydroorotate <=> Orotate. (S)-Dihydroorotate + Quinone <=> Orotate + Hydroquinone (R01868, EC 1.3.5.2). Catalysed by dihydroorotate dehydrogenase: CP981_07050.
Step 5: Orotate + 5-Phospho-alpha-D-ribose 1-diphosphate <=> Orotidine 5'-phosphate. Orotidine 5'-phosphate + Diphosphate <=> Orotate + 5-Phospho-alpha-D-ribose 1-diphosphate (R01870, EC 2.4.2.10). Catalysed by orotate phosphoribosyltransferase: CP981_18600.
Step 6: Orotidine 5'-phosphate <=> UMP. Orotidine 5'-phosphate <=> UMP + CO2 (R00965, EC 4.1.1.23). Catalysed by orotidine-5'-phosphate decarboxylase: pyrF (CP981_07045).

F420 biosynthesis, archaea (module M00378, partly present):
Step 1: 5-Amino-6-(1-D-ribitylamino)uracil <=> 5-Amino-5-(4-hydroxybenzyl)-6-(D-ribitylimino)-5,6-dihydrouracil. 5-Amino-6-(1-D-ribitylamino)uracil + L-Tyrosine + S-Adenosyl-L-methionine <=> 5-Amino-5-(4-hydroxybenzyl)-6-(D-ribitylimino)-5,6-dihydrouracil + Iminoglycine + L-Methionine + 5'-Deoxyadenosine (R12161, EC 2.5.1.147). Catalysed by FO synthase: CP981_16730.
Step 2: 5-Amino-5-(4-hydroxybenzyl)-6-(D-ribitylimino)-5,6-dihydrouracil <=> 7,8-Didemethyl-8-hydroxy-5-deazariboflavin. 5-Amino-5-(4-hydroxybenzyl)-6-(D-ribitylimino)-5,6-dihydrouracil + S-Adenosyl-L-methionine <=> 7,8-Didemethyl-8-hydroxy-5-deazariboflavin + Ammonia + L-Methionine + 5'-Deoxyadenosine (R12162, EC 4.3.1.32). Catalysed by FO synthase: CP981_16730.
Step 3: New starting compound: (2S)-2-Phospholactate <=> (2S)-Lactyl-2-diphospho-5'-guanosine. (2S)-2-Phospholactate + GTP <=> (2S)-Lactyl-2-diphospho-5'-guanosine + Diphosphate (R09397, EC 2.7.7.68). Catalysed by 2-phospho-L-lactate/phosphoenolpyruvate guanylyltransferase: cofC (CP981_27670).
Step 4: (2S)-Lactyl-2-diphospho-5'-guanosine + 7,8-Didemethyl-8-hydroxy-5-deazariboflavin <=> Coenzyme F420-0. 7,8-Didemethyl-8-hydroxy-5-deazariboflavin + (2S)-Lactyl-2-diphospho-5'-guanosine <=> Coenzyme F420-0 + GMP (R09398, EC 2.7.8.28). Catalysed by LPPG:FO 2-phospho-L-lactate transferase: CP981_15390.
Step 5: Coenzyme F420-0 <=> Coenzyme F420-1. Coenzyme F420-0 + GTP + L-Glutamate <=> Coenzyme F420-1 + GDP + Orthophosphate (R09399, EC 6.3.2.31). Catalysed by dehydro coenzyme F420 reductase / coenzyme F420-0:L-glutamate ligase / coenzyme F420-1:gamma-L-glutamate ligase: CP981_15395.
Step 6: Coenzyme F420-1 <=> Coenzyme F420. Coenzyme F420-1 + GTP + L-Glutamate <=> Coenzyme F420 + GDP + Orthophosphate (R09400, EC 6.3.2.34). Catalysed by dehydro coenzyme F420 reductase / coenzyme F420-0:L-glutamate ligase / coenzyme F420-1:gamma-L-glutamate ligase: CP981_15395.

Thiamine biosynthesis, prokaryotes, AIR (+ DXP/glycine) => TMP/TPP (module M00895, partly present):
Step 1: Sulfur-carrier protein <=> Adenylyl-[sulfur-carrier protein]. Reaction R07459.
Step 2: Adenylyl-[sulfur-carrier protein] <=> Thiocarboxy-[sulfur-carrier protein]. Reaction R07461.
Step 3: New starting compound: Glycine <=> Iminoglycine. Glycine + Oxygen <=> Iminoglycine + Hydrogen peroxide (R07463, EC 1.4.3.19). Catalysed by glycine oxidase: thiO (CP981_10455).
Step 4: 1-Deoxy-D-xylulose 5-phosphate + Iminoglycine + Thiocarboxy-[sulfur-carrier protein] <=> 2-[(2R,5Z)-2-Carboxy-4-methylthiazol-5(2H)-ylidene]ethyl phosphate. 1-Deoxy-D-xylulose 5-phosphate + Iminoglycine + Thiocarboxy-[sulfur-carrier protein] <=> 2-[(2R,5Z)-2-Carboxy-4-methylthiazol-5(2H)-ylidene]ethyl phosphate + Sulfur-carrier protein + 2 H2O (R10247, EC 2.8.1.10). Catalysed by thiazole synthase: CP981_10465.
Step 5: 2-[(2R,5Z)-2-Carboxy-4-methylthiazol-5(2H)-ylidene]ethyl phosphate <=> 2-(2-Carboxy-4-methylthiazol-5-yl)ethyl phosphate. Reaction R09977.
Step 6: New starting compound: Aminoimidazole ribotide <=> 4-Amino-2-methyl-5-(phosphooxymethyl)pyrimidine. Aminoimidazole ribotide + S-Adenosyl-L-methionine <=> 4-Amino-2-methyl-5-(phosphooxymethyl)pyrimidine + 5'-Deoxyadenosine + L-Methionine + Formate + CO (R03472, EC 4.1.99.17). Catalysed by phosphomethylpyrimidine synthase: thiC (CP981_19950).
Step 7: 4-Amino-2-methyl-5-(phosphooxymethyl)pyrimidine <=> 4-Amino-5-hydroxymethyl-2-methylpyrimidine diphosphate. ATP + 4-Amino-2-methyl-5-(phosphooxymethyl)pyrimidine <=> ADP + 4-Amino-5-hydroxymethyl-2-methylpyrimidine diphosphate (R04509, EC 2.7.4.7). Catalysed by hydroxymethylpyrimidine/phosphomethylpyrimidine kinase: thiD (CP981_27705).
Step 8: 4-Amino-5-hydroxymethyl-2-methylpyrimidine diphosphate + 2-(2-Carboxy-4-methylthiazol-5-yl)ethyl phosphate <=> Thiamin monophosphate. 4-Amino-5-hydroxymethyl-2-methylpyrimidine diphosphate + 2-(2-Carboxy-4-methylthiazol-5-yl)ethyl phosphate <=> Thiamin monophosphate + Diphosphate + CO2 (R10712, EC 2.5.1.3). Catalysed by thiamine-phosphate pyrophosphorylase: CP981_10440.
Step 9: Thiamin monophosphate <=> Thiamin diphosphate. ATP + Thiamin monophosphate <=> ADP + Thiamin diphosphate (R00617, EC 2.7.4.16). Catalysed by thiamine-monophosphate kinase: CP981_27700.

Trans-cinnamate degradation, trans-cinnamate => acetyl-CoA (module M00545, partly present):
Step 1: trans-Cinnamate <=> cis-3-(3-Carboxyethenyl)-3,5-cyclohexadiene-1,2-diol. trans-Cinnamate + Oxygen + NADH + H+ <=> cis-3-(3-Carboxyethenyl)-3,5-cyclohexadiene-1,2-diol + NAD+ (R06783, EC 1.14.12.19). Catalysed by 3-phenylpropionate/trans-cinnamate dioxygenase ferredoxin reductase component: CP981_01260, CP981_10450, CP981_12580.
Step 2: cis-3-(3-Carboxyethenyl)-3,5-cyclohexadiene-1,2-diol <=> trans-2,3-Dihydroxycinnamate. Reaction R06785.
Step 3: From the substrate of step 1: trans-Cinnamate <=> trans-3-Hydroxycinnamate. Reaction R06781.
Step 4: trans-3-Hydroxycinnamate <=> trans-2,3-Dihydroxycinnamate. trans-3-Hydroxycinnamate + Oxygen + NADH + H+ <=> trans-2,3-Dihydroxycinnamate + H2O + NAD+ (R06787, EC 1.14.13.127). Catalysed by 3-(3-hydroxy-phenyl)propionate hydroxylase: CP981_28535.
Step 5: trans-2,3-Dihydroxycinnamate <=> 2-Hydroxy-6-ketononatrienedioate. Reaction R06788.
Step 6: 2-Hydroxy-6-ketononatrienedioate <=> 2-Hydroxy-2,4-pentadienoate. Reaction R06789.
Step 7: 2-Hydroxy-2,4-pentadienoate <=> 4-Hydroxy-2-oxopentanoate. 2-Hydroxy-2,4-pentadienoate + H2O <=> 4-Hydroxy-2-oxopentanoate (R02601, EC 4.2.1.80). Catalysed by 2-keto-4-pentenoate hydratase: CP981_35155.
Step 8: 4-Hydroxy-2-oxopentanoate <=> Acetaldehyde. Acetaldehyde + Pyruvate <=> 4-Hydroxy-2-oxopentanoate (R00750, EC 4.1.3.39). Catalysed by 4-hydroxy 2-oxovalerate aldolase: dmpG (CP981_35165).
Step 9: Acetaldehyde <=> Acetyl-CoA. Acetaldehyde + CoA + NAD+ <=> Acetyl-CoA + NADH + H+ (R00228, EC 1.2.1.10). Catalysed by acetaldehyde dehydrogenase: CP981_35160.

Pyrimidine degradation, uracil => beta-alanine, thymine => 3-aminoisobutanoate (module M00046, partly present):
Step 1: Uracil <=> 5,6-Dihydrouracil. Reaction R00978 or R00977.
Step 2: 5,6-Dihydrouracil <=> 3-Ureidopropionate. 5,6-Dihydrouracil + H2O <=> 3-Ureidopropionate (R02269, EC 3.5.2.2). Catalysed by dihydropyrimidinase: hydA (CP981_31545).
Step 3: 3-Ureidopropionate <=> beta-Alanine. 3-Ureidopropionate + H2O <=> beta-Alanine + CO2 + Ammonia (R00905, EC 3.5.1.6). Catalysed by beta-ureidopropionase: CP981_31530; beta-ureidopropionase / N-carbamoyl-L-amino-acid hydrolase: CP981_15570.
Step 4: New starting compound: Thymine <=> (R)-5,6-Dihydrothymine. Reaction R01415 or R11026.
Step 5: (R)-5,6-Dihydrothymine <=> (R)-3-Ureidoisobutyrate. (R)-5,6-Dihydrothymine + H2O <=> (R)-3-Ureidoisobutyrate (R03055, EC 3.5.2.2). Catalysed by dihydropyrimidinase: hydA.
Step 6: (R)-3-Ureidoisobutyrate <=> (R)-3-Amino-2-methylpropanoate. (R)-3-Ureidoisobutyrate + H2O <=> (R)-3-Amino-2-methylpropanoate + CO2 + Ammonia (R04666, EC 3.5.1.6). Catalysed by beta-ureidopropionase: CP981_31530; beta-ureidopropionase / N-carbamoyl-L-amino-acid hydrolase: CP981_15570.

Tyrosine degradation, tyrosine => homogentisate (module M00044, partly present):
Step 1: L-Tyrosine <=> 3-(4-Hydroxyphenyl)pyruvate. L-Tyrosine + 2-Oxoglutarate <=> 3-(4-Hydroxyphenyl)pyruvate + L-Glutamate (R00734, EC 2.6.1.1, 2.6.1.9). Catalysed by aspartate aminotransferase: CP981_17455; histidinol-phosphate aminotransferase: CP981_09330, CP981_10175, hisC.
Step 2: 3-(4-Hydroxyphenyl)pyruvate <=> Homogentisate. 3-(4-Hydroxyphenyl)pyruvate + Oxygen <=> Homogentisate + CO2 (R02521, EC 1.13.11.27). Catalysed by 4-hydroxyphenylpyruvate dioxygenase: hppD (CP981_14870).
Step 3: Homogentisate <=> 4-Maleylacetoacetate. Homogentisate + Oxygen <=> 4-Maleylacetoacetate (R02519, EC 1.13.11.5). Catalysed by homogentisate 1,2-dioxygenase: CP981_08430.
Step 4: 4-Maleylacetoacetate <=> 4-Fumarylacetoacetate. Reaction R03181.
Step 5: 4-Fumarylacetoacetate <=> Acetoacetate + Fumarate. Acetoacetate + Fumarate <=> 4-Fumarylacetoacetate + H2O (R01364, EC 3.7.1.2). Catalysed by fumarylacetoacetase: fahA (CP981_17745).

Pantothenate biosynthesis, valine/L-aspartate => pantothenate (module M00119, partly present):
Step 1: L-Valine <=> 3-Methyl-2-oxobutanoic acid. Reaction R01214 (CP981_07380, CP981_27475), as in step 5 of module M00019.
Step 2: 3-Methyl-2-oxobutanoic acid <=> 2-Dehydropantoate. 5,10-Methylenetetrahydrofolate + 3-Methyl-2-oxobutanoic acid + H2O <=> Tetrahydrofolate + 2-Dehydropantoate (R01226, EC 2.1.2.11). Catalysed by 3-methyl-2-oxobutanoate hydroxymethyltransferase: panB (CP981_11300).
Step 3: 2-Dehydropantoate <=> (R)-Pantoate. Reaction R02472.
Step 4: New starting compound: L-Aspartate <=> beta-Alanine. L-Aspartate <=> beta-Alanine + CO2 (R00489, EC 4.1.1.11, 4.1.1.15). Catalysed by aspartate 1-decarboxylase: CP981_13860; glutamate decarboxylase: CP981_21965.
Step 5: (R)-Pantoate + beta-Alanine <=> Pantothenate. ATP + (R)-Pantoate + beta-Alanine <=> AMP + Diphosphate + Pantothenate (R02473, EC 6.3.2.1). Catalysed by pantoate--beta-alanine ligase: CP981_22130.

Trehalose biosynthesis, D-glucose-1P => trehalose (module M00565, partly present):
Step 1: D-Glucose 1-phosphate <=> ADP-glucose. Reaction R00948.
